Organism: Bos taurus
Category: Metabolic

Description
A triglyceride (TG, triacylglycerol, TAG, or triacylglyceride) is an ester derived from glycerol and three fatty acids. Triglycerides are the main constituents of body fat in humans and other animals, as well as vegetable fat. They are also present in the blood to enable the bidirectional transference of adipose fat and blood glucose from the liver, and are a major component of human skin oils (Wikipedia). De novo biosynthesis of triglycerides is also known as the phosphatidic acid pathway, and it is mainly associated with the liver and adipose tissue. All membrane-localized enzymes are coloured dark green in the image. First, dihydroxyacetone phosphate (or glycerone phosphate) from glycolysis is used by the cytosolic enzyme glycerol-3-phosphate dehydrogenase [NAD(+)] to synthesize sn-glycerol 3-phosphate. Second, the mitochondrial outer membrane enzyme glycerol-3-phosphate acyltransferase esterifies an acyl-group to the sn-1 position of sn-glycerol 3-phosphate to form 1-acyl-sn-glycerol 3-phosphate (lysophosphatidic acid or LPA). The next three steps are localized to the endoplasmic reticulum membrane. The enzyme 1-acyl-sn-glycerol-3-phosphate acyltransferase converts LPA into phosphatidic acid (1,2-diacyl-sn-glycerol 3-phosphate) by esterifying an acyl-group to the sn-2 position of the glycerol backbone. Next, magnesium-dependent phosphatidate phosphatase catalyzes the conversion of phosphatidic acid into diacylglycerol. Last, the enzyme diacylglycerol O-acyltransferase synthesizes triacylglycerol from diacylglycerol and a fatty acyl-CoA.

Steps
1. NADH + Dihydroxyacetone phosphate + Hydrogen Ion => NAD + Glycerol 3-phosphate; catalyst: Glycerol-3-phosphate dehydrogenase [NAD(+)], cytoplasmic (GPD1)
2. Octanoyl-CoA + Glycerol 3-phosphate => Coenzyme A + LPA(8:0/0:0); catalyst: Dihydroxyacetone phosphate acyltransferase (GNPAT)
3. Transport: LPA(8:0/0:0) [Mitochondrial Outer Membrane] => LPA(8:0/0:0) [Endoplasmic Reticulum Membrane]
4. LPA(8:0/0:0) + Tridecanoyl-CoA => Coenzyme A + PA(8:0/13:0); catalyst: 1-acyl-sn-glycerol-3-phosphate acyltransferase alpha (AGPAT1)
5. Water + PA(8:0/13:0) => DG(8:0/13:0/0:0) + Phosphate; catalyst: Lipin 1 (LPIN1)
6. DG(8:0/13:0/0:0) + Isoheptadecanoyl-CoA => Coenzyme A + TG(8:0/13:0/i-17:0); catalyst: Diacylglycerol O-acyltransferase 1 (DGAT1)

Linked pathways
Glycolysis via Dihydroxyacetone phosphate

Proteins
Glycerol-3-phosphate dehydrogenase [NAD(+)], cytoplasmic (GPD1, Q5EA88); Dihydroxyacetone phosphate acyltransferase (GNPAT, A4IF87); Lipin 1 (LPIN1, E1BPE8); Diacylglycerol O-acyltransferase 1 (DGAT1, Q8MK44); 1-acyl-sn-glycerol-3-phosphate acyltransferase alpha (AGPAT1, Q95JH2)

Metabolites
Coenzyme A; DG(8:0/13:0/0:0); Dihydroxyacetone phosphate; Glycerol 3-phosphate; Hydrogen Ion; Isoheptadecanoyl-CoA; LPA(8:0/0:0); NAD; NADH; Octanoyl-CoA; PA(8:0/13:0); Phosphate; TG(8:0/13:0/i-17:0); Tridecanoyl-CoA; Water

Pathway: De Novo Triacylglycerol Biosynthesis TG(8:0/13:0/i-17:0) (SMP0110093, PW111136)